1-Acyl-sn-glycero-3-phosphoethanolamine (N-C16:0) metabolism (SMP0678867)

Organism: Bacteroides fragilis
Category: Metabolite Pathway / Metabolic
Propagated by homology from SMP0653487

Description
The metabolism of 1-Acyl-sn-glycero-3-phosphoethanolamine compounds represents a tightly coordinated sequence of biosynthetic and degradative processes that connect lipid metabolism with central carbon pathways such as glycolysis. The pathway typically begins with the formation of glycerol 3-phosphate, generated through the NADPH-dependent reduction of dihydroxyacetone phosphate (DHAP) by glycerol-3-phosphate dehydrogenase, linking the lipid pathway to glycolytic intermediates. This glycerol 3-phosphate then serves as a foundational scaffold for phospholipid biosynthesis. In the first acylation step, glycerol-3-phosphate acyltransferase transfers an acyl group from a corresponding acyl-CoA (such as lauroyl-, myristoyl-, or palmitoyl-CoA) to the sn-1 position, producing a lysophosphatidic acid (LysoPA) species. A second acyl chain, typically unsaturated, is added at the sn-2 position by 1-acylglycerol-3-phosphate O-acyltransferase, forming a fully acylated phosphatidic acid (PA). This PA is then activated by CDP-diglyceride synthetase using cytidine triphosphate (CTP) to yield CDP-diacylglycerol (CDP-DG), a key intermediate in the biosynthesis of phospholipids. Through the action of phosphatidylserine synthase, L-serine is incorporated to form phosphatidylserine (PS), which is subsequently decarboxylated by phosphatidylserine decarboxylase to produce phosphatidylethanolamine (PE). This PE can then undergo N-acylation of its ethanolamine headgroup, catalyzed by phospholipase A1, which transfers an additional acyl group (often saturated) from an acyl-CoA to form 1-Acyl-sn-glycero-3-phosphoethanolamine (N-acyl-PE). At this point, the N-acyl-PE molecule may function as a membrane-associated signaling or structural lipid. However, it can also be routed back into central metabolism. Glycerophosphoryl diester phosphodiesterase hydrolyzes the compound to yield 1-acyl-sn-glycerol 3-phosphate, ethanolamine, and a proton. The liberated ethanolamine is further catabolized by ethanolamine ammonia-lyase, which converts it into acetaldehyde and ammonia. Acetaldehyde is then oxidized by acetaldehyde dehydrogenase in the presence of NAD⁺ and Coenzyme A to form acetyl-CoA, a core metabolic intermediate that feeds directly into the TCA cycle or glycolysis via the acetyl-CoA.